One subsystem of SRR9221899.asm1 (Gibbons-Lab/2021_microbiome_course_data), a genome-scale metabolic model of an organism or community that the file does not name: 3 reactions and 1 gene.
The model file names no subsystems; reactions are grouped by the subsystem or pathway that their identifiers have in BiGG, VMH, KEGG or MetaCyc, so a group may be only a fragment of its pathway.

- H2O [cytosol] + 4 UDPglucose [cytosol] -> Cellulose (n=4 repeating units) [periplasm] + 4 H+ [cytosol] + 4 UDP [cytosol]. Cellulose synthase  UDP forming, no gene assigned.
- Cellulose (n=4 repeating units) + H2O -> 2 Cellobiose in the periplasm. Endo 1 4 D glucanase cellolose, no gene assigned.
- Cellobiose + H2O -> 2 D-Glucose in the periplasm. Beta glucosidase  periplasmic, encoded by k79_100_146.

Subsystem: Cell Envelope Biosynthesis, Cellulose Metabolism